C5-Branched dibasic acid metabolism in Azotobacter vinelandii (strain DJ / ATCC BAA-1303)
Subsystem of Path2Models BMID000000141677, a genome-scale metabolic model of Azotobacter vinelandii (strain DJ / ATCC BAA-1303). It holds 6 reactions and 12 genes.
The model assigns no subsystems; reactions are grouped by the KEGG pathway of their KEGG reaction, so a group may be only a fragment of its pathway. Arrows are two-way because the pipeline did not curate directions.

1. R03898 (MNXR15483_i), EC 4.2.1.35
   H2O + citraconate(2-) <=> D-erythro-3-methylmalate(2-)  (intracellular)
   Genes: Avin_09800 or Avin_09810 or Avin_34270 or Avin_34280

2. (2R,3S)-3-methylmalate:NAD+ oxidoreductase (MNXR14719_i), EC 1.1.1.85, 1.1.1.n5
   NADH(2-) + CO(2) + 2-oxobutanoate <=> D-erythro-3-methylmalate(2-) + NAD(+)  (intracellular)
   Genes: Avin_34260

3. (R)-2-Methylmalate hydro-lyase (MNXR7636_i), EC 4.2.1.35
   H2O + citraconate(2-) <=> D-citramalate(2-)  (intracellular)
   Genes: Avin_09800 or Avin_09810 or Avin_34270 or Avin_34280

4. pyruvate:pyruvate acetaldehydetransferase (decarboxylating) (MNXR392_i), EC 2.2.1.6, 4.1.3.18
   H(+) + 2 pyruvate <=> CO(2) + 2-acetyllactate  (intracellular)
   Genes: Avin_42510 or Avin_42520 or MetaCyc_GJ0M_4252_MONOMER or MetaCyc_GJ0M_4253_MONOMER

5. 4-hydroxy-4-methyl-2-oxoglutarate pyruvate-lyase (pyruvate-forming) (MNXR7097_i), EC 4.1.3.17
   2 pyruvate <=> 4-hydroxy-4-methyl-2-oxoglutarate(2-)  (intracellular)
   Genes: Avin_31280

6. Itaconate:CoA ligase (ADP-forming) (MNXR3139_i), EC 6.2.1.5
   CoA + itaconate(2-) + ATP <=> itaconyl-CoA(5-) + ADP + phosphate  (intracellular)
   Genes: Avin_29730 or Avin_29740